Biosynthesis of amino acids - Macrococcus brunensis
KEGG pathway mbru01230
Organism: Macrococcus brunensis (Prokaryotes > Bacteria > Bacilli > Macrococcus)
The steps and any description are KEGG's general ones. This genome's genes are matched to them by orthology.
Class: Pathway map

This map presents a modular architecture of the biosynthesis pathways of twenty amino acids, which may be viewed as consisting of the core part and its extensions. The core part is the KEGG module for conversion of three-carbon compounds from glyceraldehyde-3P to pyruvate, together with the pathways around serine and glycine. This KEGG module is the most conserved one in the KEGG MODULE database and is found in almost all the completely sequenced genomes. The extensions are the pathways containing the reaction modules RM001, RM033, RM032, and RM002 for biosynthesis of branched-chain amino acids (left) and basic amino acids (bottom), and the pathways for biosynthesis of histidine and aromatic amino acids (top right). It is interesting to note that the so-called essential amino acids that cannot be synthesized in human and other organisms generally appear in these extensions. Furthermore, the bottom extension of basic amino acids appears to be most divergent containing multiple pathways for lysine biosynthesis and multiple gene sets for arginine biosynthesis.

## Shikimate pathway, phosphoenolpyruvate + erythrose-4P => chorismate (module M00022, complete in this genome)
1. Phosphoenolpyruvate + D-Erythrose 4-phosphate => 2-Dehydro-3-deoxy-D-arabino-heptonate 7-phosphate. Phosphoenolpyruvate + D-Erythrose 4-phosphate + H2O <=> 2-Dehydro-3-deoxy-D-arabino-heptonate 7-phosphate + Orthophosphate (R01826, EC 2.5.1.54). Catalysed by 3-deoxy-7-phosphoheptulonate synthase / chorismate mutase: MGG13_08045.
2. 2-Dehydro-3-deoxy-D-arabino-heptonate 7-phosphate => 3-Dehydroquinate. 2-Dehydro-3-deoxy-D-arabino-heptonate 7-phosphate <=> 3-Dehydroquinate + Orthophosphate (R03083, EC 4.2.3.4). Catalysed by 3-dehydroquinate synthase: MGG13_06455.
3. 3-Dehydroquinate => 3-Dehydroshikimate. 3-Dehydroquinate <=> 3-Dehydroshikimate + H2O (R03084, EC 4.2.1.10). Catalysed by 3-dehydroquinate dehydratase I: aroD (MGG13_03405).
4. 3-Dehydroshikimate => Shikimate. Shikimate + NADP+ <=> 3-Dehydroshikimate + NADPH + H+ (R02413, EC 1.1.1.25). Catalysed by shikimate dehydrogenase: aroE (MGG13_07155).
5. Shikimate => Shikimate 3-phosphate. ATP + Shikimate <=> ADP + Shikimate 3-phosphate (R02412, EC 2.7.1.71). Catalysed by shikimate kinase: MGG13_06795.
6. Shikimate 3-phosphate => 5-O-(1-Carboxyvinyl)-3-phosphoshikimate. Phosphoenolpyruvate + Shikimate 3-phosphate <=> Orthophosphate + 5-O-(1-Carboxyvinyl)-3-phosphoshikimate (R03460, EC 2.5.1.19). Catalysed by 3-phosphoshikimate 1-carboxyvinyltransferase: aroA (MGG13_06450).
7. 5-O-(1-Carboxyvinyl)-3-phosphoshikimate => Chorismate. 5-O-(1-Carboxyvinyl)-3-phosphoshikimate <=> Chorismate + Orthophosphate (R01714, EC 4.2.3.5). Catalysed by chorismate synthase: aroC (MGG13_06460).

## Glycolysis, core module involving three-carbon compounds (module M00002, complete in this genome)
1. Glycerone phosphate <=> D-Glyceraldehyde 3-phosphate. D-Glyceraldehyde 3-phosphate <=> Glycerone phosphate (R01015, EC 5.3.1.1). Catalysed by triosephosphate isomerase (TIM): tpiA (MGG13_03355).
2. D-Glyceraldehyde 3-phosphate <=> 3-Phospho-D-glyceroyl phosphate. D-Glyceraldehyde 3-phosphate + Orthophosphate + NAD+ <=> 3-Phospho-D-glyceroyl phosphate + NADH + H+ (R01061, EC 1.2.1.12, 1.2.1.59). Catalysed by glyceraldehyde 3-phosphate dehydrogenase (phosphorylating): gap (MGG13_03345); glyceraldehyde-3-phosphate dehydrogenase (NAD(P)+) (phosphorylating): MGG13_07805. Alternatively: D-Glyceraldehyde 3-phosphate + Orthophosphate + NADP+ <=> 3-Phospho-D-glyceroyl phosphate + NADPH + H+ (R01063, EC 1.2.1.59). Catalysed by glyceraldehyde-3-phosphate dehydrogenase (NAD(P)+) (phosphorylating): MGG13_07805.
3. 3-Phospho-D-glyceroyl phosphate <=> 3-Phospho-D-glycerate. ATP + 3-Phospho-D-glycerate <=> ADP + 3-Phospho-D-glyceroyl phosphate (R01512, EC 2.7.2.3). Catalysed by phosphoglycerate kinase: MGG13_03350.
4. 3-Phospho-D-glycerate <=> 2-Phospho-D-glycerate. 2-Phospho-D-glycerate <=> 3-Phospho-D-glycerate (R01518, EC 5.4.2.12). Catalysed by 2,3-bisphosphoglycerate-independent phosphoglycerate mutase: gpmI (MGG13_03360).
5. 2-Phospho-D-glycerate <=> Phosphoenolpyruvate. 2-Phospho-D-glycerate <=> Phosphoenolpyruvate + H2O (R00658, EC 4.2.1.11). Catalysed by enolase 1/2/3: eno (MGG13_03365).
6. Phosphoenolpyruvate => Pyruvate. ATP + Pyruvate <=> ADP + Phosphoenolpyruvate (R00200, EC 2.7.1.40). Catalysed by pyruvate kinase: pyk (MGG13_07850).

## Pentose phosphate pathway, non-oxidative phase, fructose-6P => ribose-5P (module M00007, complete in this genome)
1. D-Fructose 6-phosphate + D-Glyceraldehyde 3-phosphate <=> D-Erythrose 4-phosphate + D-Xylulose 5-phosphate (R01067, EC 2.2.1.1). Catalysed by transketolase: tkt (MGG13_05890).
2. D-Erythrose 4-phosphate + D-Fructose 6-phosphate <=> Sedoheptulose 7-phosphate + D-Glyceraldehyde 3-phosphate. Sedoheptulose 7-phosphate + D-Glyceraldehyde 3-phosphate <=> D-Erythrose 4-phosphate + D-Fructose 6-phosphate (R08575, EC 2.2.1.2). Catalysed by transaldolase: MGG13_08355.
3. Sedoheptulose 7-phosphate + D-Glyceraldehyde 3-phosphate <=> D-Ribose 5-phosphate + D-Xylulose 5-phosphate (R01641, EC 2.2.1.1). Catalysed by transketolase: tkt.
4. D-Xylulose 5-phosphate <=> D-Ribulose 5-phosphate. D-Ribulose 5-phosphate <=> D-Xylulose 5-phosphate (R01529, EC 5.1.3.1). Catalysed by ribulose-phosphate 3-epimerase: rpe (MGG13_04825).
5. D-Ribulose 5-phosphate <=> D-Ribose 5-phosphate. D-Ribose 5-phosphate <=> D-Ribulose 5-phosphate (R01056, EC 5.3.1.6). Catalysed by ribose 5-phosphate isomerase B: rpiB (MGG13_09965).

## Formaldehyde assimilation, ribulose monophosphate pathway (module M00345, complete in this genome)
1. D-Ribulose 5-phosphate + Formaldehyde <=> D-arabino-Hex-3-ulose 6-phosphate (R05338, EC 4.1.2.43). Catalysed by 3-hexulose-6-phosphate synthase: hxlA (MGG13_01510).
2. D-arabino-Hex-3-ulose 6-phosphate <=> D-Fructose 6-phosphate (R05339, EC 5.3.1.27). Catalysed by 6-phospho-3-hexuloisomerase: hxlB (MGG13_01505).
3. D-Fructose 6-phosphate <=> D-Fructose 1,6-bisphosphate. ATP + D-Fructose 6-phosphate <=> ADP + D-Fructose 1,6-bisphosphate (R00756, EC 2.7.1.11). Catalysed by 6-phosphofructokinase 1: pfkA (MGG13_07855).
4. D-Fructose 1,6-bisphosphate <=> D-Glyceraldehyde 3-phosphate. D-Fructose 1,6-bisphosphate <=> Glycerone phosphate + D-Glyceraldehyde 3-phosphate (R01068, EC 4.1.2.13). Catalysed by fructose-bisphosphate aldolase, class II: MGG13_10020.

## Citrate cycle, first carbon oxidation, oxaloacetate => 2-oxoglutarate (module M00010, complete in this genome)
1. Oxaloacetate + Acetyl-CoA => Citrate. Citrate + CoA <=> Acetyl-CoA + H2O + Oxaloacetate (R00351, EC 2.3.3.1). Catalysed by citrate synthase: MGG13_07840.
2. Citrate => Isocitrate. Citrate <=> cis-Aconitate + H2O (R01325, EC 4.2.1.3). Catalysed by aconitate hydratase: acnA (MGG13_05955). Then: Isocitrate <=> cis-Aconitate + H2O (R01900, EC 4.2.1.3). Catalysed by aconitate hydratase: acnA. Alternatively: Citrate <=> Isocitrate (R01324, EC 4.2.1.3). Catalysed by aconitate hydratase: acnA.
3. Isocitrate => 2-Oxoglutarate. Isocitrate + NADP+ <=> Oxalosuccinate + NADPH + H+ (R01899, EC 1.1.1.42). Catalysed by isocitrate dehydrogenase: icd (MGG13_07835). Then: Oxalosuccinate <=> 2-Oxoglutarate + CO2 (R00268, EC 1.1.1.42). Catalysed by isocitrate dehydrogenase: icd. Alternatively: Isocitrate + NADP+ <=> 2-Oxoglutarate + CO2 + NADPH + H+ (R00267, EC 1.1.1.42). Catalysed by isocitrate dehydrogenase: icd.

## Cysteine biosynthesis, serine => cysteine (module M00021, complete in this genome)
1. L-Serine => O-Acetyl-L-serine. L-Serine + Acetyl-CoA <=> O-Acetyl-L-serine + CoA (R00586, EC 2.3.1.30). Catalysed by serine O-acetyltransferase: cysE (MGG13_10650).
2. O-Acetyl-L-serine + Hydrogen sulfide => L-Cysteine. O-Acetyl-L-serine + Hydrogen sulfide <=> L-Cysteine + Acetate (R00897, EC 2.5.1.47). Catalysed by cysteine synthase: cysK (MGG13_10820).

## Lysine biosynthesis, acetyl-DAP pathway, aspartate => lysine (module M00525, partly present)
1. L-Aspartate => 4-Phospho-L-aspartate. ATP + L-Aspartate <=> ADP + 4-Phospho-L-aspartate (R00480, EC 2.7.2.4). Catalysed by aspartate kinase: MGG13_01815, MGG13_05795.
2. 4-Phospho-L-aspartate => L-Aspartate 4-semialdehyde. L-Aspartate 4-semialdehyde + Orthophosphate + NADP+ <=> 4-Phospho-L-aspartate + NADPH + H+ (R02291, EC 1.2.1.11). Catalysed by aspartate-semialdehyde dehydrogenase: MGG13_01820.
3. L-Aspartate 4-semialdehyde => (2S,4S)-4-Hydroxy-2,3,4,5-tetrahydrodipicolinate. L-Aspartate 4-semialdehyde + Pyruvate <=> (2S,4S)-4-Hydroxy-2,3,4,5-tetrahydrodipicolinate + H2O (R10147, EC 4.3.3.7). Catalysed by 4-hydroxy-tetrahydrodipicolinate synthase: dapA (MGG13_01825).
4. (2S,4S)-4-Hydroxy-2,3,4,5-tetrahydrodipicolinate => 2,3,4,5-Tetrahydrodipicolinate. 2,3,4,5-Tetrahydrodipicolinate + NAD+ + H2O <=> (2S,4S)-4-Hydroxy-2,3,4,5-tetrahydrodipicolinate + NADH + H+ (R04198, EC 1.17.1.8). Catalysed by 4-hydroxy-tetrahydrodipicolinate reductase: dapB (MGG13_01830). Alternatively: 2,3,4,5-Tetrahydrodipicolinate + NADP+ + H2O <=> (2S,4S)-4-Hydroxy-2,3,4,5-tetrahydrodipicolinate + NADPH + H+ (R04199, EC 1.17.1.8). Catalysed by 4-hydroxy-tetrahydrodipicolinate reductase: dapB.
5. 2,3,4,5-Tetrahydrodipicolinate => N-Acetyl-L-2-amino-6-oxopimelate. 2,3,4,5-Tetrahydrodipicolinate + Acetyl-CoA + H2O <=> N-Acetyl-L-2-amino-6-oxopimelate + CoA (R04364, EC 2.3.1.89). Catalysed by tetrahydrodipicolinate N-acetyltransferase: dapD (MGG13_01835).
6. N-Acetyl-L-2-amino-6-oxopimelate => N6-Acetyl-LL-2,6-diaminoheptanedioate. N6-Acetyl-LL-2,6-diaminoheptanedioate + 2-Oxoglutarate <=> N-Acetyl-L-2-amino-6-oxopimelate + L-Glutamate (R04467, EC 2.6.1.-). Catalysed by aminotransferase: MGG13_01855, MGG13_08755.
7. N6-Acetyl-LL-2,6-diaminoheptanedioate => LL-2,6-Diaminoheptanedioate. Reaction R02733. No gene is listed for this step.
8. LL-2,6-Diaminoheptanedioate => meso-2,6-Diaminoheptanedioate. Reaction R02735. No gene is listed for this step.
9. meso-2,6-Diaminoheptanedioate => L-Lysine. meso-2,6-Diaminoheptanedioate <=> L-Lysine + CO2 (R00451, EC 4.1.1.20). Catalysed by diaminopimelate decarboxylase: lysA (MGG13_01850).

## Methionine biosynthesis, aspartate => homoserine => methionine (module M00017, partly present)
1. L-Aspartate => 4-Phospho-L-aspartate. Reaction R00480 (MGG13_01815, MGG13_05795), as in step 1 of module M00525.
2. 4-Phospho-L-aspartate => L-Aspartate 4-semialdehyde. Reaction R02291 (MGG13_01820), as in step 2 of module M00525.
3. L-Aspartate 4-semialdehyde => L-Homoserine. Reaction R01773 or R01775. No gene is listed for this step.
4. L-Homoserine => O-Succinyl-L-homoserine. Succinyl-CoA + L-Homoserine <=> CoA + O-Succinyl-L-homoserine (R01777, EC 2.3.1.46). Catalysed by homoserine O-succinyltransferase/O-acetyltransferase: MGG13_01760.
5. O-Succinyl-L-homoserine => L-Cystathionine. Reaction R03260. No gene is listed for this step.
6. From the product of step 3: L-Homoserine => O-Phospho-L-homoserine. ATP + L-Homoserine <=> ADP + O-Phospho-L-homoserine (R01771, EC 2.7.1.39). Catalysed by homoserine kinase: thrB (MGG13_05810).
7. O-Phospho-L-homoserine => L-Cystathionine. Reaction R13363. No gene is listed for this step.
8. L-Cystathionine => L-Homocysteine. L-Cystathionine + H2O <=> L-Homocysteine + Ammonia + Pyruvate (R01286, EC 4.4.1.13). Catalysed by cysteine-S-conjugate beta-lyase: MGG13_08110.
9. L-Homocysteine => L-Methionine. 5-Methyltetrahydrofolate + L-Homocysteine <=> Tetrahydrofolate + L-Methionine (R00946, EC 2.1.1.13). Catalysed by methionine synthase / methylenetetrahydrofolate reductase (NADH): MGG13_01470. Alternatively: 5-Methyltetrahydropteroyltri-L-glutamate + L-Homocysteine <=> Tetrahydropteroyltri-L-glutamate + L-Methionine (R04405, EC 2.1.1.14). Catalysed by 5-methyltetrahydropteroyltriglutamate--homocysteine methyltransferase: metE (MGG13_01475).

## Cysteine biosynthesis, methionine => cysteine (module M00609, partly present)
1. L-Methionine => S-Adenosyl-L-methionine. Orthophosphate + Diphosphate + S-Adenosyl-L-methionine <=> ATP + L-Methionine + H2O (R00177, EC 2.5.1.6). Catalysed by S-adenosylmethionine synthetase: metK (MGG13_08410).
2. S-Adenosyl-L-methionine => S-Adenosyl-L-homocysteine. Reaction R10404. No gene is listed for this step.
3. S-Adenosyl-L-homocysteine => S-Ribosyl-L-homocysteine. S-Adenosyl-L-homocysteine + H2O <=> S-Ribosyl-L-homocysteine + Adenine (R00194, EC 3.2.2.9). Catalysed by adenosylhomocysteine nucleosidase: mtnN (MGG13_07205).
4. S-Ribosyl-L-homocysteine => L-Homocysteine. S-Ribosyl-L-homocysteine <=> (S)-4,5-Dihydroxypentane-2,3-dione + L-Homocysteine (R01291, EC 4.4.1.21). Catalysed by S-ribosylhomocysteine lyase: MGG13_10095.
5. L-Homocysteine => L-Cystathionine. O-Acetyl-L-serine + L-Homocysteine <=> L-Cystathionine + Acetate (R10305, EC 2.5.1.134). Catalysed by cystathionine beta-synthase (O-acetyl-L-serine): MGG13_10085.
6. L-Cystathionine => L-Cysteine. L-Cystathionine + H2O <=> L-Cysteine + Ammonia + 2-Oxobutanoate (R01001, EC 4.4.1.1). Catalysed by cystathionine gamma-lyase / homocysteine desulfhydrase: MGG13_10090.

## Further reactions
- 3-Methyl-2-oxobutanoic acid <=> L-Valine. L-Valine + 2-Oxoglutarate <=> 3-Methyl-2-oxobutanoic acid + L-Glutamate (R01214, EC 2.6.1.42). Catalysed by branched-chain amino acid aminotransferase: MGG13_10460.
- (S)-3-Methyl-2-oxopentanoic acid <=> L-Isoleucine. L-Isoleucine + 2-Oxoglutarate <=> (S)-3-Methyl-2-oxopentanoic acid + L-Glutamate (R02199, EC 2.6.1.42). Catalysed by branched-chain amino acid aminotransferase: MGG13_10460.
- N-Succinyl-LL-2,6-diaminoheptanedioate => LL-2,6-Diaminoheptanedioate. N-Succinyl-LL-2,6-diaminoheptanedioate + H2O <=> Succinate + LL-2,6-Diaminoheptanedioate (R02734, EC 3.5.1.18). Catalysed by succinyl-diaminopimelate desuccinylase: pepV (MGG13_08130).
- L-Threonine => 2-Oxobutanoate. L-Threonine <=> 2-Oxobutanoate + Ammonia (R00996, EC 4.3.1.19). Catalysed by threonine dehydratase: tdcB (MGG13_01635).
- L-Arginine => L-Ornithine + Urea. L-Arginine + H2O <=> L-Ornithine + Urea (R00551, EC 3.5.3.1). Catalysed by arginase: rocF (MGG13_02325).
- O-Phospho-L-homoserine => L-Threonine. O-Phospho-L-homoserine + H2O <=> L-Threonine + Orthophosphate (R01466, EC 4.2.3.1). Catalysed by threonine synthase: thrC (MGG13_05805).
- (S)-1-Pyrroline-5-carboxylate => L-Proline. L-Proline + NADP+ <=> (S)-1-Pyrroline-5-carboxylate + NADPH + H+ (R01251, EC 1.5.1.2). Catalysed by pyrroline-5-carboxylate reductase: proC (MGG13_06635).
- Chorismate <=> Prephenate (R01715, EC 5.4.99.5). Catalysed by chorismate mutase: MGG13_07385; 3-deoxy-7-phosphoheptulonate synthase / chorismate mutase: MGG13_08045.
- Phenylpyruvate => L-Phenylalanine. L-Phenylalanine + 2-Oxoglutarate <=> Phenylpyruvate + L-Glutamate (R00694, EC 2.6.1.1, 2.6.1.9). Catalysed by aspartate aminotransferase: MGG13_06370; histidinol-phosphate aminotransferase: hisC (MGG13_03070).
- 3-(4-Hydroxyphenyl)pyruvate => L-Tyrosine. L-Tyrosine + 2-Oxoglutarate <=> 3-(4-Hydroxyphenyl)pyruvate + L-Glutamate (R00734, EC 2.6.1.1, 2.6.1.9). Catalysed by aspartate aminotransferase: MGG13_06370; histidinol-phosphate aminotransferase: hisC.
- D-Ribose 5-phosphate => 5-Phospho-alpha-D-ribose 1-diphosphate. ATP + D-Ribose 5-phosphate <=> AMP + 5-Phospho-alpha-D-ribose 1-diphosphate (R01049, EC 2.7.6.1). Catalysed by ribose-phosphate pyrophosphokinase: MGG13_10885.
- 3-(Imidazol-4-yl)-2-oxopropyl phosphate => L-Histidinol phosphate. L-Histidinol phosphate + 2-Oxoglutarate <=> 3-(Imidazol-4-yl)-2-oxopropyl phosphate + L-Glutamate (R03243, EC 2.6.1.9). Catalysed by histidinol-phosphate aminotransferase: hisC.
- Pyruvate => Oxaloacetate. ATP + Pyruvate + HCO3- <=> ADP + Orthophosphate + Oxaloacetate (R00344, EC 6.4.1.1). Catalysed by pyruvate carboxylase: MGG13_04410.
- L-Aspartate <=> Oxaloacetate. L-Aspartate + 2-Oxoglutarate <=> Oxaloacetate + L-Glutamate (R00355, EC 2.6.1.1). Catalysed by aspartate aminotransferase: MGG13_06370.
- L-Glutamate => L-Glutamine. ATP + L-Glutamate + Ammonia <=> ADP + Orthophosphate + L-Glutamine (R00253, EC 6.3.1.2). Catalysed by glutamine synthetase: glnA (MGG13_05485).
- Glycine <=> L-Serine. 5,10-Methylenetetrahydrofolate + Glycine + H2O <=> Tetrahydrofolate + L-Serine (R00945, EC 2.1.2.1). Catalysed by glycine hydroxymethyltransferase: MGG13_09955.
- L-Serine => Pyruvate. L-Serine <=> Pyruvate + Ammonia (R00220, EC 4.3.1.17, 4.3.1.19). Catalysed by L-serine dehydratase: sdaAB (MGG13_08005), sdaAA (MGG13_08010); threonine dehydratase: tdcB.
- (S)-1-Pyrroline-5-carboxylate => L-Proline. L-Proline + NAD+ <=> (S)-1-Pyrroline-5-carboxylate + NADH + H+ (R01248, EC 1.5.1.2). Catalysed by pyrroline-5-carboxylate reductase: proC.
- O-Phospho-L-serine => L-Cysteine. O-Phospho-L-serine + Hydrogen sulfide <=> L-Cysteine + Orthophosphate (R07274, EC 2.5.1.47). Catalysed by cysteine synthase: cysK.
- L-Leucine <=> 4-Methyl-2-oxopentanoate. L-Leucine + 2-Oxoglutarate <=> 4-Methyl-2-oxopentanoate + L-Glutamate (R01090, EC 2.6.1.42). Catalysed by branched-chain amino acid aminotransferase: MGG13_10460.

## Modules complete in this genome
- Cysteine biosynthesis, serine => cysteine (M00021)
- Shikimate pathway, phosphoenolpyruvate + erythrose-4P => chorismate (M00022)
- Formaldehyde assimilation, ribulose monophosphate pathway (M00345)
- Citrate cycle, first carbon oxidation, oxaloacetate => 2-oxoglutarate (M00010)
- Glycolysis, core module involving three-carbon compounds (M00002)
- PRPP biosynthesis, ribose-5P => PRPP (M00005)
- Pentose phosphate pathway, non-oxidative phase, fructose-6P => ribose-5P (M00007)
